One subsystem of Roseibacterium-elongatum (paromita98/RECONSTRUCTION-OF-GENOME-SCALE-METABOLIC-MODEL), a genome-scale metabolic model of Roseicyclus elongatus: 7 reactions and 1 gene.

1. L-Aspartate:2-oxoglutarate aminotransferase, EC 2.6.1.1
   2-Oxoglutarate + L-Aspartate <-> L-Glutamate + Oxaloacetate  (cytosol)
   Genes: NZ_CP004372_1_1245888_1247066
   KEGG R00355; MetaNetX MNXR96079

2. L-Phenylalanine:2-oxoglutarate aminotransferase, EC 2.6.1.1, 2.6.1.57, 2.6.1.27
   2-Oxoglutarate + L-Phenylalanine <-> L-Glutamate + Phenylpyruvate  (cytosol)
   Genes: NZ_CP004372_1_1245888_1247066
   MetaNetX MNXR102631

3. L-Tyrosine:2-oxoglutarate aminotransferase, EC 2.6.1.1
   2-Oxoglutarate + L-Tyrosine <-> L-Glutamate + p-hydroxyphenylpyruvate  (cytosol)
   Genes: NZ_CP004372_1_1245888_1247066
   KEGG R00734; MetaNetX MNXR105000

4. L-Cysteine:2-oxoglutarate aminotransferase, EC 2.6.1.1
   2-Oxoglutarate + L-Cysteine <-> L-Glutamate + Mercaptopyruvate  (cytosol)
   Genes: NZ_CP004372_1_1245888_1247066
   KEGG R00895, R00896; MetaNetX MNXR96990

5. L-Cysteate:2-oxoglutarate aminotransferase, EC 2.6.1.1
   2-Oxoglutarate + L-Cysteate <-> L-Glutamate + 3-Sulfopyruvate  (cytosol)
   Genes: NZ_CP004372_1_1245888_1247066
   KEGG R02433; MetaNetX MNXR95161

6. 3-Sulfino-L-alanine:2-oxoglutarate aminotransferase, EC 2.6.1.1
   2-Oxoglutarate + 3-Sulfinoalanine <-> L-Glutamate + 3-Sulfinopyruvate  (cytosol)
   Genes: NZ_CP004372_1_1245888_1247066
   KEGG R02619; MetaNetX MNXR107620

7. L-erythro-4-Hydroxyglutamate:2-oxoglutarate aminotransferase, EC 2.6.1.1
   2-Oxoglutarate + (2S,4R)-2-amino-4-hydroxypentanedioate <-> L-Glutamate + (2R)-2-hydroxy-4-oxopentanedioate  (cytosol)
   Genes: NZ_CP004372_1_1245888_1247066

Subsystem: L-aspartate degradation I